EMBL GEMs Ruminococcus flavefaciens ATCC 19208: Transport, extracellular
Organism: Ruminococcus flavefaciens ATCC 19208
24 reactions and 7 genes.
The model file names no subsystems; reactions are grouped by the subsystem or pathway that their identifiers have in BiGG, VMH, KEGG or MetaCyc, so a group may be only a fragment of its pathway.

1. Acetaldehyde reversible transport
   Acetaldehyde [extracellular space] ⇌ Acetaldehyde [cytosol]
   Genes: none (spontaneous)

2. L alanine reversible transport via proton symport
   L-Alanine [extracellular space] + H+ [extracellular space] ⇌ L-Alanine [cytosol] + H+ [cytosol]
   Genes: L870_RS0101365

3. Alanine-Sodium symporter
   L-Alanine [extracellular space] + Sodium [extracellular space] → L-Alanine [cytosol] + Sodium [cytosol]
   Genes: L870_RS0101365

4. Butyrate transport via proton symport, reversible
   Butyrate (n-C4:0) [extracellular space] + H+ [extracellular space] ⇌ Butyrate (n-C4:0) [cytosol] + H+ [cytosol]

5. Benzoate transport (diffusion)
   Benzoate [extracellular space] ⇌ Benzoate [cytosol]
   Genes: none (spontaneous)

6. Lysine/Cadaverine antiporter
   1,5-Diaminopentane [cytosol] + H+ [extracellular space] + L-Lysine [extracellular space] → H+ [cytosol] + L-Lysine [cytosol] + 1,5-Diaminopentane [extracellular space]

7. CO2 transporter via diffusion
   CO2 [extracellular space] ⇌ CO2 [cytosol]
   Genes: none (spontaneous)

8. CO transporter via diffusion
   Carbon monoxide [cytosol] ⇌ Carbon monoxide [extracellular space]

9. Ethanolamine transport via diffusion  extracellular
   Ethanolamine [extracellular space] ⇌ Ethanolamine [cytosol]

10. Glycolate transport via proton symport, reversible
   Glycolate [extracellular space] + H+ [extracellular space] ⇌ Glycolate [cytosol] + H+ [cytosol]

11. Glycine reversible transport via proton symport
   Glycine [extracellular space] + H+ [extracellular space] ⇌ Glycine [cytosol] + H+ [cytosol]
   Genes: L870_RS0101365

12. Guanine reversible transport via proton symport
   Guanine [extracellular space] + H+ [extracellular space] → Guanine [cytosol] + H+ [cytosol]
   Genes: L870_RS0103970

13. H2O transport via diffusion
   H2O [extracellular space] ⇌ H2O [cytosol]
   Genes: L870_RS16295 (can also be spontaneous)

14. H2St
   Hydrogen sulfide [extracellular space] ⇌ Hydrogen sulfide [cytosol]
   Genes: none (spontaneous)

15. Hypoxanthine reversible transport via proton symport
   H+ [extracellular space] + Hypoxanthine [extracellular space] → H+ [cytosol] + Hypoxanthine [cytosol]
   Genes: L870_RS0103970

16. Potassium reversible transport  via proton symport
   H+ [extracellular space] + Potassium [extracellular space] → H+ [cytosol] + Potassium [cytosol]
   Genes: L870_RS0102340 or L870_RS0108065

17. Melibiose transport in via symport
   H+ [extracellular space] + Melibiose [extracellular space] → H+ [cytosol] + Melibiose [cytosol]

18. Ammonia reversible transport
   Ammonium [extracellular space] ⇌ Ammonium [cytosol]
   Genes: L870_RS0111330 (can also be spontaneous)

19. O2 transport  diffusion
   O2 [extracellular space] ⇌ O2 [cytosol]
   Genes: none (spontaneous)

20. L proline reversible transport via proton symport
   H+ [extracellular space] + L-Proline [extracellular space] ⇌ H+ [cytosol] + L-Proline [cytosol]
   Genes: L870_RS0105405

21. Spermidine transport out via proton antiport
   Spermidine [cytosol] + H+ [extracellular space] → H+ [cytosol] + Spermidine [extracellular space]

22. Urea transport via facilitate diffusion
   Urea [extracellular space] ⇌ Urea [cytosol]

23. Xanthine reversible transport
   Xanthine [extracellular space] ⇌ Xanthine [cytosol]

24. Xanthosine transport in via proton symport
   H+ [extracellular space] + Xanthosine [extracellular space] ⇌ H+ [cytosol] + Xanthosine [cytosol]